Carbon fixation in photosynthetic organisms in Listeria monocytogenes SLCC5850
Subsystem of Path2Models BMID000000142802, a genome-scale metabolic model of Listeria monocytogenes SLCC5850. It holds 15 reactions and 31 genes.
The model assigns no subsystems; reactions are grouped by the KEGG pathway of their KEGG reaction, so a group may be only a fragment of its pathway. Arrows are two-way because the pipeline did not curate directions.

reaction | equation | compartment | EC | gene rule | PMID
MNXR2184_i: D-fructose-1,6-bisphosphate D-glyceraldehyde-3-phosphate-lyase (glycerone-phosphate-forming) | D-fructofuranose 1,6-bisphosphate(4-) <=> D-glyceraldehyde 3-phosphate + glycerone phosphate | intracellular | 4.1.2.13 | LMOSLCC5850_0361 or LMOSLCC5850_2198 or LMOSLCC5850_2199 or LMOSLCC5850_2560 | -
MNXR2549_i: D-glyceraldehyde-3-phosphate:NAD+ oxidoreductase (phosphorylating) | H(+) + NADH(2-) + 3-phosphonato-D-glyceroyl phosphate(4-) <=> D-glyceraldehyde 3-phosphate + NAD(+) + phosphate | intracellular | 1.2.1.12, 1.2.1.13, 1.2.1.59 | LMOSLCC5850_2461 | -
MNXR5115_i: D-glyceraldehyde-3-phosphate aldose-ketose-isomerase | glycerone phosphate <=> D-glyceraldehyde 3-phosphate | intracellular | 5.3.1.1 | LMOSLCC5850_0348 or LMOSLCC5850_2459 | -
MNXR56324_i: Sedoheptulose-7-phosphate:D-glyceraldehyde-3-phosphate glycolaldehyde transferase | sedoheptulose 7-phosphate(2-) + D-glyceraldehyde 3-phosphate <=> D-xylulose 5-phosphate(2-) + D-ribose 5-phosphate | intracellular | 2.2.1.1 | LMOSLCC5850_0344 or LMOSLCC5850_1038 or LMOSLCC5850_1039 or LMOSLCC5850_1364 or LMOSLCC5850_2672 | -
MNXR55894_i: D-ribose-5-phosphate aldose-ketose-isomerase | D-ribulose 5-phosphate(2-) <=> D-ribose 5-phosphate | intracellular | 5.3.1.20, 5.3.1.6 | LMOSLCC5850_0347 or LMOSLCC5850_0491 or LMOSLCC5850_0739 or LMOSLCC5850_0981 or LMOSLCC5850_2674 or LMOSLCC5850_2686 | -
MNXR4653_i: D-Ribulose-5-phosphate 3-epimerase | D-xylulose 5-phosphate(2-) <=> D-ribulose 5-phosphate(2-) | intracellular | 5.1.3.1 | LMOSLCC5850_0492 or LMOSLCC5850_0498 or LMOSLCC5850_0738 or LMOSLCC5850_1880 or LMOSLCC5850_2671 or LMOSLCC5850_2673 | -
MNXR35646_i: D-Fructose 6-phosphate:D-glyceraldehyde-3-phosphate glycolaldehyde transferase | D-xylulose 5-phosphate(2-) + D-erythrose 4-phosphate(2-) <=> D-glyceraldehyde 3-phosphate + beta-D-fructofuranose 6-phosphate(2-) | intracellular | 2.2.1.1 | LMOSLCC5850_0344 or LMOSLCC5850_1038 or LMOSLCC5850_1039 or LMOSLCC5850_1364 or LMOSLCC5850_2672 | -
MNXR2550_i: D-glyceraldehyde-3-phosphate:NADP+ oxidoreductase (phosphorylating) | H(+) + 3-phosphonato-D-glyceroyl phosphate(4-) + NADPH <=> NADP(+) + D-glyceraldehyde 3-phosphate + phosphate | intracellular | 1.2.1.13, 1.2.1.59 | LMOSLCC5850_2461 | -
MNXR39683_i: D-Fructose-1,6-bisphosphate 1-phosphohydrolase | H2O + D-fructofuranose 1,6-bisphosphate(4-) <=> beta-D-fructofuranose 6-phosphate(2-) + phosphate | intracellular | 3.1.3.11 | LMOSLCC5850_0828 or LMOSLCC5850_1635 | -
MNXR3470_i: (S)-malate:NAD+ oxidoreductase (decarboxylating) | NAD(+) + (S)-malate <=> NADH(2-) + CO(2) + pyruvate | intracellular | 1.1.1.38, 1.1.1.39, 1.1.1.40, 4.1.1.3 | LMOSLCC5850_1977 | -
MNXR4389_i: ATP:pyruvate,phosphate phosphotransferase | pyruvate + ATP + phosphate <=> H(+) + diphosphate(3-) + AMP + phosphoenolpyruvate | intracellular | 2.7.9.1 | LMOSLCC5850_1930 | -
MNXR32635_i: L-Alanine:2-oxoglutarate aminotransferase | pyruvate + L-glutamate <=> 2-oxoglutarate + L-alanine zwitterion | intracellular | 2.6.1.2 | LMOSLCC5850_1643 | -
MNXR32641_i: L-Aspartate:2-oxoglutarate aminotransferase | oxaloacetate + L-glutamate <=> 2-oxoglutarate + L-aspartate(1-) | intracellular | 2.6.1.1 | LMOSLCC5850_1959 | -
MNXR2186_i: Sedoheptulose 1,7-bisphosphate D-glyceraldehyde-3-phosphate-lyase | D-erythrose 4-phosphate(2-) + glycerone phosphate <=> sedoheptulose 1,7-bisphosphate(4-) | intracellular | 4.1.2.-, 4.1.2.13 | LMOSLCC5850_0361 or LMOSLCC5850_2198 or LMOSLCC5850_2199 or LMOSLCC5850_2560 | -
MNXR4189_i: ATP:3-phospho-D-glycerate 1-phosphotransferase | 3-phosphonato-D-glyceroyl phosphate(4-) + ADP <=> 3-phospho-D-glycerate + ATP | intracellular | 2.7.2.3 | LMOSLCC5850_2460 | -